Pathway: Glycolysis / Gluconeogenesis - Burkholderia mallei 6
KEGG pathway bmae00010
Organism: Burkholderia mallei 6 (Prokaryotes > Bacteria > Betaproteobacteria > Burkholderia)
The steps and any description are KEGG's general ones. This genome's genes are matched to them by orthology.
Class: Metabolism > Carbohydrate metabolism

Gluconeogenesis, oxaloacetate => fructose-6P (module M00003, complete in this genome):
1. Oxaloacetate => Phosphoenolpyruvate. GTP + Oxaloacetate <=> GDP + Phosphoenolpyruvate + CO2 (R00431, EC 4.1.1.32). Catalysed by phosphoenolpyruvate carboxykinase (GTP): DM78_2272. Alternatively: ITP + Oxaloacetate <=> IDP + Phosphoenolpyruvate + CO2 (R00726, EC 4.1.1.32). Catalysed by phosphoenolpyruvate carboxykinase (GTP): DM78_2272.
2. Phosphoenolpyruvate <=> 2-Phospho-D-glycerate. 2-Phospho-D-glycerate <=> Phosphoenolpyruvate + H2O (R00658, EC 4.2.1.11). Catalysed by enolase 1/2/3: eno (DM78_1987).
3. 2-Phospho-D-glycerate <=> 3-Phospho-D-glycerate (R01518, EC 5.4.2.11). Catalysed by 2,3-bisphosphoglycerate-dependent phosphoglycerate mutase: gpmA (DM78_2950); 2,3-bisphosphoglycerate-dependent phosphoglycerate mutase: DM78_532.
4. 3-Phospho-D-glycerate <=> 3-Phospho-D-glyceroyl phosphate. ATP + 3-Phospho-D-glycerate <=> ADP + 3-Phospho-D-glyceroyl phosphate (R01512, EC 2.7.2.3). Catalysed by phosphoglycerate kinase: DM78_302.
5. 3-Phospho-D-glyceroyl phosphate <=> D-Glyceraldehyde 3-phosphate. D-Glyceraldehyde 3-phosphate + Orthophosphate + NAD+ <=> 3-Phospho-D-glyceroyl phosphate + NADH + H+ (R01061, EC 1.2.1.12). Catalysed by glyceraldehyde 3-phosphate dehydrogenase (phosphorylating): gap (DM78_642).
6. D-Glyceraldehyde 3-phosphate <=> Glycerone phosphate (R01015, EC 5.3.1.1). Catalysed by triosephosphate isomerase (TIM): tpiA (DM78_2377).
7. Glycerone phosphate + D-Glyceraldehyde 3-phosphate <=> D-Fructose 1,6-bisphosphate. D-Fructose 1,6-bisphosphate <=> Glycerone phosphate + D-Glyceraldehyde 3-phosphate (R01068, EC 4.1.2.13). Catalysed by fructose-bisphosphate aldolase, class II: fba (DM78_300).
8. D-Fructose 1,6-bisphosphate => D-Fructose 6-phosphate. D-Fructose 1,6-bisphosphate + H2O <=> D-Fructose 6-phosphate + Orthophosphate (R00762, EC 3.1.3.11). Catalysed by fructose-1,6-bisphosphatase I: DM78_1002.

Pyruvate oxidation, pyruvate => acetyl-CoA (module M00307, complete in this genome):
1. Pyruvate + Thiamin diphosphate => 2-(alpha-Hydroxyethyl)thiamine diphosphate. Pyruvate + Thiamin diphosphate <=> 2-(alpha-Hydroxyethyl)thiamine diphosphate + CO2 (R00014, EC 1.2.4.1). Catalysed by pyruvate dehydrogenase E1 component: aceE (DM78_2020), aceE (DM78_4242).
2. 2-(alpha-Hydroxyethyl)thiamine diphosphate + Enzyme N6-(lipoyl)lysine <=> [Dihydrolipoyllysine-residue acetyltransferase] S-acetyldihydrolipoyllysine + Thiamin diphosphate (R03270, EC 1.2.4.1). Catalysed by pyruvate dehydrogenase E1 component: aceE.
3. [Dihydrolipoyllysine-residue acetyltransferase] S-acetyldihydrolipoyllysine <=> Acetyl-CoA + Enzyme N6-(dihydrolipoyl)lysine. Acetyl-CoA + Enzyme N6-(dihydrolipoyl)lysine <=> CoA + [Dihydrolipoyllysine-residue acetyltransferase] S-acetyldihydrolipoyllysine (R02569, EC 2.3.1.12). Catalysed by pyruvate dehydrogenase E2 component (dihydrolipoyllysine-residue acetyltransferase): aceF (DM78_2019).
  Alternative to steps 1-3: Pyruvate => Acetyl-CoA. Pyruvate + CoA + NAD+ <=> Acetyl-CoA + CO2 + NADH + H+ (R00209, EC 1.2.1.104). Catalysed by pyruvate dehydrogenase E1 component: aceE; dihydrolipoyl dehydrogenase: lpdA (DM78_1603), lpdA (DM78_2018), lpdA (DM78_4390); pyruvate dehydrogenase E2 component (dihydrolipoyllysine-residue acetyltransferase): aceF.
4. Enzyme N6-(dihydrolipoyl)lysine <=> Enzyme N6-(lipoyl)lysine. Enzyme N6-(dihydrolipoyl)lysine + NAD+ <=> Enzyme N6-(lipoyl)lysine + NADH + H+ (R07618, EC 1.8.1.4). Catalysed by dihydrolipoyl dehydrogenase: lpdA.

Glycolysis (Embden-Meyerhof pathway), glucose => pyruvate (module M00001, partly present):
1. alpha-D-Glucose => alpha-D-Glucose 6-phosphate. ATP + alpha-D-Glucose <=> ADP + alpha-D-Glucose 6-phosphate (R01786, EC 2.7.1.2). Catalysed by glucokinase: glk (DM78_941).
2. alpha-D-Glucose 6-phosphate <=> D-Fructose 6-phosphate (R13199, EC 5.3.1.9). Catalysed by glucose-6-phosphate isomerase: DM78_1774.
3. D-Fructose 6-phosphate => D-Fructose 1,6-bisphosphate. Reaction R00756 or R05805. No gene is listed for this step.
4. D-Fructose 1,6-bisphosphate <=> Glycerone phosphate + D-Glyceraldehyde 3-phosphate. Reaction R01068 (fba), as in step 7 of module M00003.
5. Glycerone phosphate <=> D-Glyceraldehyde 3-phosphate. Reaction R01015 (tpiA), as in step 6 of module M00003.
6. D-Glyceraldehyde 3-phosphate <=> 3-Phospho-D-glyceroyl phosphate. Reaction R01061 (gap), as in step 5 of module M00003.
7. 3-Phospho-D-glyceroyl phosphate <=> 3-Phospho-D-glycerate. Reaction R01512 (DM78_302), as in step 4 of module M00003.
8. 3-Phospho-D-glycerate <=> 2-Phospho-D-glycerate. Reaction R01518 (gpmA, DM78_532), as in step 3 of module M00003.
9. 2-Phospho-D-glycerate <=> Phosphoenolpyruvate. Reaction R00658 (eno), as in step 2 of module M00003.
10. Phosphoenolpyruvate => Pyruvate. ATP + Pyruvate <=> ADP + Phosphoenolpyruvate (R00200, EC 2.7.1.40). Catalysed by pyruvate kinase: pyk (DM78_301).

Further reactions:
  alpha-D-Glucose <=> beta-D-Glucose (R01602, EC 5.1.3.3). Catalysed by aldose 1-epimerase: DM78_654.
  beta-D-Glucose => beta-D-Glucose 6-phosphate. ATP + beta-D-Glucose <=> ADP + beta-D-Glucose 6-phosphate (R01600, EC 2.7.1.2). Catalysed by glucokinase: glk.
  alpha-D-Glucose 6-phosphate <=> beta-D-Glucose 6-phosphate (R02739, EC 5.3.1.9). Catalysed by glucose-6-phosphate isomerase: DM78_1774.
  alpha-D-Glucose 6-phosphate <=> beta-D-Fructose 6-phosphate (R02740, EC 5.3.1.9). Catalysed by glucose-6-phosphate isomerase: DM78_1774.
  Pyruvate <=> Phosphoenolpyruvate. ATP + Pyruvate + H2O <=> AMP + Phosphoenolpyruvate + Orthophosphate (R00199, EC 2.7.9.2). Catalysed by pyruvate, water dikinase: ppsA (DM78_1850).
  Acetate => Acetyl-CoA. ATP + Acetate + CoA <=> AMP + Diphosphate + Acetyl-CoA (R00235, EC 6.2.1.1). Catalysed by acetyl-CoA synthetase: DM78_2206, acs (DM78_4902).
  Acetaldehyde <=> Acetate. Acetaldehyde + NAD+ + H2O <=> Acetate + NADH + H+ (R00710, EC 1.2.1.3). Catalysed by aldehyde dehydrogenase (NAD+): DM78_1638, DM78_2077.
  Acetaldehyde <=> Acetate. Acetaldehyde + NADP+ + H2O <=> Acetate + NADPH + H+ (R00711, EC 1.2.1.-). Catalysed by aldehyde dehydrogenase: acoD (DM78_39).
  Ethanol <=> Acetaldehyde. Ethanol + NADP+ <=> Acetaldehyde + NADPH + H+ (R00746, EC 1.1.1.2). Catalysed by alcohol dehydrogenase (NADP+): DM78_2712.
  Ethanol <=> Acetaldehyde. Ethanol + NAD+ <=> Acetaldehyde + NADH + H+ (R00754, EC 1.1.1.1). Catalysed by S-(hydroxymethyl)glutathione dehydrogenase / alcohol dehydrogenase: DM78_275; alcohol dehydrogenase, propanol-preferring: DM78_4445, DM78_4472.
  D-Glucose 1-phosphate <=> alpha-D-Glucose 6-phosphate (R00959, EC 5.4.2.2). Catalysed by phosphomannomutase / phosphoglucomutase: DM78_888.

Modules complete in this genome:
  Glycolysis, core module involving three-carbon compounds (M00002)
  Gluconeogenesis, oxaloacetate => fructose-6P (M00003)
  Pyruvate oxidation, pyruvate => acetyl-CoA (M00307)
